P2_E7 (Mvgnu/glyclact): Fructose and mannose metabolism
Organism: an organism or community that the file does not name
5 reactions and 4 genes.
The model file names no subsystems; reactions are grouped by the subsystem or pathway that their identifiers have in BiGG, VMH, KEGG or MetaCyc, so a group may be only a fragment of its pathway.

reaction | equation | compartment | EC | gene rule | PMID
CD6P | CTP + D-Fructose 6-phosphate → CDP + D-Fructose 1,6-bisphosphate + H+ | cytosol | - | HLNFMLOO_00465 | -
D Fructose 1 phosphate D glyceraldehyde 3 phosphate lyase | D-Fructose 1-phosphate ⇌ Dihydroxyacetone phosphate + D-Glyceraldehyde | cytosol | 4.1.2.13 | HLNFMLOO_00747 | -
ID6P | D-Fructose 6-phosphate + ITP → D-Fructose 1,6-bisphosphate + H+ + IDP | cytosol | - | HLNFMLOO_00465 | -
Mannose 1 phosphate guanylyltransferase | GTP + H+ + D-Mannose 1-phosphate → GDP-D-mannose + Diphosphate | cytosol | 2.7.7.13 | HLNFMLOO_02677 or HLNFMLOO_03977 | -
UTP:D-fructose-6-phosphate 1-phosphotransferase EC:2.7.1.11 | D-Fructose 6-phosphate + UTP → D-Fructose 1,6-bisphosphate + H+ + UDP | cytosol | - | HLNFMLOO_00465 | -